Glycolysis / Gluconeogenesis in an organism or community that the file does not name
Subsystem of Automatically generated model for Zebrafish-Skin-het - Zebrafish-Skin-het (SimonLammmm/ad-pd-retinoid), a genome-scale metabolic model of an organism or community that the file does not name. It holds 29 reactions.
The model file names no subsystems; reactions are grouped by the subsystem or pathway that their identifiers have in BiGG, VMH, KEGG or MetaCyc, so a group may be only a fragment of its pathway.

1. pyruvate:NAD+ 2-oxidoreductase (CoA-acetylating); [mitochondria] (PDHm), EC 2.3.1.12, 1.8.1.4, 1.2.4.1
   NAD+ + CoA + Pyruvate -> NADH + CO2 + Acetyl-CoA + H+  (mitochondrial matrix)
   KEGG R00209

2. ATP:D-glucose 6-phosphotransferase [mitochondrial outer membrane] (HEX1), EC 2.7.1.1, 2.7.1.2
   ATP + D-glucose -> ADP + H+ + D-Glucose 6-phosphate  (cytoplasm)
   KEGG R00299

3. alpha-D-Glucose 6-phosphate ketol-isomerase [cytosol] (PGI), EC 5.3.1.9
   D-Glucose 6-phosphate <-> D-Fructose 6-phosphate  (cytoplasm)
   KEGG R02740

4. ATP:D-fructose-6-phosphate 1-phosphotransferase [cytosol] (PFK), EC 2.7.1.11
   ATP + D-Fructose 6-phosphate -> ADP + D-Fructose 1,6-bisphosphate  (cytoplasm)
   KEGG R04779

5. D-Fructose-1,6-bisphosphate 1-phosphohydrolase [cytosol] (FBP), EC 3.1.3.11
   H2O + D-Fructose 1,6-bisphosphate -> Phosphate + D-Fructose 6-phosphate  (cytoplasm)
   KEGG R00762

6. D-fructose-1,6-bisphosphate D-glyceraldehyde-3-phosphate-lyase (glycerone-phosphate-forming) [cytosol] (FBA), EC 4.1.2.13
   Dihydroxyacetone phosphate + Glyceraldehyde 3-phosphate <-> D-Fructose 1,6-bisphosphate  (cytoplasm)
   KEGG R01068

7. GTP:oxaloacetate carboxy-lyase (adding GTP;phosphoenolpyruvate-forming); [cytosol] (PEPCK), EC 4.1.1.32
   Oxaloacetate + GTP -> CO2 + GDP + Phosphoenolpyruvate  (cytoplasm)
   KEGG R00431

8. ATP:pyruvate 2-O-phosphotransferase [cytosol] (PYK), EC 2.7.1.40
   ADP + Phosphoenolpyruvate + H+ -> ATP + Pyruvate  (cytoplasm)
   KEGG R00200

9. (S)-Lactate:NAD+ oxidoreductase [cytosol] (LDH_L), EC 1.1.1.27
   NAD+ + L-Lactate <-> NADH + Pyruvate + H+  (cytoplasm)
   KEGG R00703

10. 2-phospho-D-glycerate hydro-lyase (phosphoenolpyruvate-forming) [cytosol] (ENO), EC 4.2.1.11
   D-Glycerate 2-phosphate <-> H2O + Phosphoenolpyruvate  (cytoplasm)
   KEGG R00658

11. GTP:oxaloacetate carboxy-lyase (adding GTP;phosphoenolpyruvate-forming); [mitochondria] (PEPCKm), EC 4.1.1.32
   Oxaloacetate + GTP -> CO2 + GDP + Phosphoenolpyruvate  (mitochondrial matrix)
   KEGG R00431

12. Acetaldehyde:NAD+ oxidoreductase [mitochondria] (ALDD2xm), EC 1.2.1.3
   H2O + NAD+ + Acetaldehyde -> NADH + Acetate + H+  (mitochondrial matrix)
   KEGG R00710

13. ITP:oxaloacetate carboxy-lyase (adding ITP; phosphoenolpyruvate-forming); [mitochondria] (OAACLim), EC 4.1.1.32
   Oxaloacetate + ITP -> CO2 + Phosphoenolpyruvate + IDP  (mitochondrial matrix)
   KEGG R00726

14. 2-Phospho-D-glycerate 2,3-phosphomutase [cytosol] (PGM), EC 5.4.2.1
   D-Glycerate 2-phosphate <-> 3-Phospho-D-glycerate  (cytoplasm)
   KEGG R01518

15. ATP:3-phospho-D-glycerate 1-phosphotransferase [cytosol] (PGK), EC 2.7.2.3
   ATP + 3-Phospho-D-glycerate <-> ADP + 3-Phospho-D-glyceroyl phosphate  (cytoplasm)
   KEGG R01512

16. D-glyceraldehyde-3-phosphate:NAD+ oxidoreductase (phosphorylating) [cytosol] (GAPD), EC 1.2.1.12
   NAD+ + Phosphate + Glyceraldehyde 3-phosphate <-> NADH + H+ + 3-Phospho-D-glyceroyl phosphate  (cytoplasm)
   KEGG R01061

17. 3-phospho-D-glycerate 1,2-phosphomutase [cytosol] (DPGM), EC 5.4.2.1
   3-Phospho-D-glyceroyl phosphate <-> 2,3-Bisphospho-D-glycerate  (cytoplasm)
   KEGG R01662

18. 2,3-bisphospho-D-glycerate 2-phosphohydrolase [cytosol] (DPGase), EC 3.1.3.13
   H2O + 2,3-Bisphospho-D-glycerate -> Phosphate + 3-Phospho-D-glycerate  (cytoplasm)
   KEGG R01516

19. D-Glucose 1-epimerase [cytosol] (GALM1r), EC 5.1.3.3
   D-glucose <-> Beta D-glucose  (cytoplasm)
   KEGG R01602

20. ATP:beta-D-glucose 6-phosphotransferase [mitochondrial outer membrane] (HEXb), EC 2.7.1.1, 2.7.1.2
   ATP + Beta D-glucose -> ADP + Beta D glucose 6 phosphate C6H11O9P  (cytoplasm)
   KEGG R01600

21. beta-D-Glucose 6-phosphate ketol-isomerase [cytosol] (G6PI3), EC 5.3.1.9
   Beta D glucose 6 phosphate C6H11O9P <-> Beta-D-Fructose 6-phosphate  (cytoplasm)
   KEGG R03321

22. alpha-D-Glucose 6-phosphate ketol-isomerase [cytosol] (PGIA), EC 5.3.1.9
   Alpha-D-glucose 6 phosphate <-> Beta-D-Fructose 6-phosphate  (cytoplasm)
   KEGG R02740

23. ATP:D-fructose-6-phosphate 1-phosphotransferase [cytosol] (PFKB), EC 2.7.1.11
   ATP + Beta-D-Fructose 6-phosphate -> ADP + Beta-D-Fructose 1,6-bisphosphate  (cytoplasm)
   KEGG R04779

24. beta-D-fructose-1,6-bisphosphate D-glyceraldehyde-3-phosphate-lyase (glycerone-phosphate-forming) [cytosol] (FBAB), EC 4.1.2.13
   Beta-D-Fructose 1,6-bisphosphate <-> Dihydroxyacetone phosphate + Glyceraldehyde 3-phosphate  (cytoplasm)
   KEGG R01070

25. D-glyceraldehyde-3-phosphate aldose-ketose-isomerase [cytosol] (TPI), EC 5.3.1.1
   Glyceraldehyde 3-phosphate <-> Dihydroxyacetone phosphate  (cytoplasm)
   KEGG R01015

26. ATP:D-fructose-6-phosphate 1-phosphotransferase [plasma membrane] (PFKBpm), EC 2.7.1.11
   ATP + Beta-D-Fructose 6-phosphate -> ADP + Beta-D-Fructose 1,6-bisphosphate  (cytoplasm)
   KEGG R04779

27. ATP:alpha-D-glucose 6-phosphotransferase [mitochondrial outer membrane] (GLUKA), EC 2.7.1.1, 2.7.1.2
   ATP + D-glucose -> ADP + Alpha-D-glucose 6 phosphate  (cytoplasm)
   KEGG R01786

28. pyruvate dehydrogenase E1 component alpha subunit, chloroplast [mitochondria] (R1318_m), EC 1.2.4.1
   2-(alpha-Hydroxyethyl)thiamine diphosphate + Lipoamide-E -> Thiamine diphosphate + S-Acetyldihydrolipoamide-E  (mitochondrial matrix)
   KEGG R03270

29. acetyl-CoA:enzyme N6-(dihydrolipoyl)lysine S-acetyltransferase [mitochondria] (R1173_m), EC 2.3.1.12
   CoA + S-Acetyldihydrolipoamide-E -> Acetyl-CoA + Dihydrolipoamide-E  (mitochondrial matrix)
   KEGG R02569